AGORA 1.03 Lactobacillus iners DSM 13335: genome-scale metabolic model of Lactobacillus iners DSM 13335
AGORA reconstructs the metabolism of human gut microbes semi-automatically (Magnusdottir et al. 2017, PMID 27893703).

The model has 932 reactions, 844 metabolites and 395 genes. Metabolites by compartment: cytosol 701, extracellular space 143.

Subsystems (reactions, genes):
- Exchange/demand reaction: 152, 109
- Transport, extracellular: 136, 57
- Glycerophospholipid metabolism: 103, 15
- Fatty acid synthesis: 73, 1
- Cell wall biosynthesis: 70, 22
- Nucleotide interconversion: 66, 28
- Pyrimidine synthesis: 24, 15
- Folate metabolism: 24, 17
- Glycolysis/gluconeogenesis: 19, 25
- Peptide metabolism: 18, 2
- Pentose phosphate pathway: 15, 15
- O-Glycan degradation: 15, 0
- Starch and sucrose metabolism: 13, 6
- Pyrimidine catabolism: 12, 6
- NAD metabolism: 12, 9
- Galactose metabolism: 9, 7
- Aminosugar metabolism: 9, 8
- Methionine and cysteine metabolism: 9, 7
- Fatty acid oxidation: 8, 1
- Pyruvate metabolism: 8, 9
- Vitamin B12 metabolism: 8, 2
- CoA synthesis: 8, 7
- Fructose and mannose metabolism: 8, 9
- Terpenoid backbone biosynthesis: 7, 0
- Propanoate metabolism: 6, 7
- Vitamin B2 metabolism: 6, 6
- Squalene and cholesterol synthesis: 6, 6
- Citric acid cycle: 6, 2
- Alanine and aspartate metabolism: 5, 4
- Ubiquinone and other terpenoid-quinone biosynthesis: 5, 0
- Valine, leucine, and isoleucine metabolism: 5, 1
- Lysine metabolism: 4, 1
- Purine catabolism: 4, 5
- Nucleotide salvage pathway: 4, 5
- Pentose and glucuronate interconversions: 4, 4
- Vitamin B6 metabolism: 4, 3
- Thiamine metabolism: 4, 5
- Purine synthesis: 3, 1
- Phenylalanine metabolism: 3, 3
- Cholesterol metabolism: 3, 2
- Miscellaneous: 3, 2
- Tyrosine metabolism: 2, 2
- Urea cycle: 2, 1
- Glutathione metabolism: 2, 2
- Reactions with no subsystem: 2, 8
- Glutamate metabolism: 2, 2
- Arginine and proline metabolism: 2, 3
- Unassigned: 2, 2
- Sulfur metabolism: 2, 4
- Tryptophan metabolism: 1, 1
- Biotin metabolism: 1, 1
- Glycine, serine, alanine, and threonine metabolism: 1, 1
- Heme synthesis: 1, 1
- tRNA Charging: 1, 1
- Glyoxylate and dicarboxylate metabolism: 1, 1
- Tetrahydrobiopterin metabolism: 1, 1
- Lipopolysaccharide biosynthesis: 1, 1
- Nitrogen metabolism: 1, 1
- Oxidative phosphorylation: 1, 1
- Vitamin A metabolism: 1, 1
- Plant polysaccharide degradation: 1, 1
- ROS detoxification: 1, 1
- CoA catabolism: 1, 1
- Bile acid synthesis: 1, 1

Biomass reaction biomass036: 0.0079397 10-Formyltetrahydrofolate + 0.0079397 2-Demethylmenaquinone 8 + 0.0079397 5-Methyltetrahydrofolate + 0.0079397 acyl carrier protein + 0.0018061 Peptidoglycan polymer (n subunits) + 0.0079397 Adenosylcobalamin + 0.0018061 Anteisoheptadecanoyllipoteichoic acid (n=24), linked, unsubstituted + 0.0018061 Anteisoheptadecanoyllipoteichoic acid (n=24), linked, N-acetyl-D-glucosamine + 0.0018061 Anteisoheptadecanoyllipoteichoic acid (n=24), linked, D-alanine substituted + 0.0018061 Anteisoheptadecanoyllipoteichoic acid (n=24), linked, glucose substituted + 0.26756 L-alanine + 0.0079397 S-Adenosyl-L-methionine + 0.1934 L-argininium(1+) + 0.14833 L-asparagine + 0.14833 L-aspartate(1-) + 41.2914 ATP + 0.0079397 calcium(2+) + 0.0079397 Chloride + 0.0085871 cardiolipin (tetraoctadecanoyl, n-C18:0) + 0.0085871 cardiolipin (14-methyl-hexadecanoyl, anteiso-C17) + 0.0085871 cardiolipin (15-methyl-hexadecanoyl, iso-C17) + 0.0079397 Coenzyme A + 0.0079397 Co2+ + 0.026124 CTP + 0.0079397 Cu2+ + 0.056954 L-cysteine + 0.018196 dATP + 0.008682 dCTP + 0.008682 dGTP + DNA replication + 0.018196 dTTP + 0.0079397 Flavin adenine dinucleotide oxidized + 0.0079397 Fe2+ + 0.0079397 Fe3+ + 0.26101 L-glutamine + 0.26101 L-glutamate(1-) + 0.40933 Glycine + 0.0018061 glycerol teichoic acid (n=45), linked, unsubstituted + 0.0018061 glycerol teichoic acid (n=45), linked, D-ala substituted + 0.0018061 glycerol teichoic acid (n=45), linked, glucose substituted + 0.0079397 Reduced glutathione + 0.042403 GTP + 41.257 proton + 0.081948 L-histidine + 0.0018061 Isoheptadecanoyllipoteichoic acid (n=24), linked, unsubstituted + 0.0018061 Isoheptadecanoyllipoteichoic acid (n=24), linked, N-acetyl-D-glucosamine + 0.0018061 Isoheptadecanoyllipoteichoic acid (n=24), linked, D-alanine substituted + 0.0018061 Isoheptadecanoyllipoteichoic acid (n=24), linked, glucose substituted + 0.27043 L-isoleucine + 0.0079397 potassium + 0.34746 L-leucine + 0.3237 L-lysinium(1+) + 0.1135 L-methionine + 0.0079397 magnesium + 0.0079397 Mn2+ + 0.0079397 Menaquinone 8 + 0.0079397 Nicotinamide adenine dinucleotide + 0.0079397 Nicotinamide adenine dinucleotide phosphate + 0.0085871 phosphatidylethanolamine (dioctadecanoyl, n-C18:0) + 0.0085871 Phosphatidylethanolamine (14-methyl-hexadecanoyl, anteiso-C17) + 0.0085871 Phosphatidylethanolamine (15-methyl-hexadecanoyl, iso-C17) + 0.0085871 Phosphatidylglycerol (dioctadecanoyl, n-C18:0) + 0.0085871 Phosphatidylglycerol (14-methyl-hexadecanoyl, anteiso-C17) + 0.0085871 Phosphatidylglycerol (15-methyl-hexadecanoyl, iso-C17) + 0.17619 L-phenylalanine + 0.0079397 Protoheme + 0.16103 L-proline + Protein biosynthesis + 0.0079397 Putrescine + 0.0079397 Pyridoxal 5-phosphate + 0.0079397 Ubiquinone-8 + 0.0079397 Riboflavin + RNA transcription + 0.21675 L-serine + 0.0079397 Siroheme + 0.0079397 sulfate + 0.0079397 Spermidine + 0.0018061 Stearoyllipoteichoic acid (n=24), linked, unsubstituted + 0.0018061 Stearoyllipoteichoic acid (n=24), linked, N-acetyl-D-glucosamine + 0.0018061 Stearoyllipoteichoic acid (n=24), linked, D-alanine substituted + 0.0018061 Stearoyllipoteichoic acid (n=24), linked, glucose substituted + 0.0018061 minor teichoic acid (acetylgalactosamine glucose phosphate, n=30) + 0.0079397 5,6,7,8-Tetrahydrofolate + 0.0079397 Thiamine diphosphate + 0.18684 L-threonine + 0.054496 L-tryptophan + 0.11104 L-tyrosine + 0.0018061 Undecaprenyl diphosphate + 0.028225 UTP + 0.30772 L-valine + 0.0079397 Zinc => 0.0072242 Peptidoglycan polymer (n-1 subunits) + 41.257 ADP + 0.0079397 apoprotein + Produced biomass + 0.0079397 Cobinamide + 0.0079397 5,6-Dimethylbenzimidazole + 45.354 Water + 41.2491 hydrogenphosphate + 0.1849 Diphosphate